Model Exported from COBRA Toolbox (emilpaulitz/PCM): MetaCyc:L-leucine biosynthesis
Organism: an organism or community that the file does not name
13 reactions and 9 genes.

1. L-Leucine:2-oxoglutarate aminotransferase, EC 2.6.1.42
   alpha-Ketoglutarate, 2-Oxoglutarate + L-Leucine + 0.0860859 prot_G00755 → Glutamate + 4-Methyl-2-oxopentanoate  (chloroplast)
   Genes: ATZin9_3G45160

2. L-Leucine:2-oxoglutarate aminotransferase (reversible), EC 2.6.1.42
   Glutamate + 4-Methyl-2-oxopentanoate + 0.148806 prot_G00755 → alpha-Ketoglutarate, 2-Oxoglutarate + L-Leucine  (chloroplast)
   Genes: ATZin9_3G45160

3. acetyl-CoA:3-methyl-2-oxobutanoate C-acetyltransferase (thioester-hydrolysing, carboxymethyl-forming);, EC 2.3.3.13
   H2O, water + [FA0705] CoA 2:0 [Acetyl coenzyme A] + 3-Methyl-2-oxobutanoate + 0.0353549 prot_G00181 → H+, proton + alpha-Isopropylmalate + CoA  (chloroplast)
   Genes: ATZin9_1G27040

4. 2-Isopropylmalate hydro-lyase, EC 4.2.1.33
   2 H+, proton + alpha-Isopropylmalate + 7.76034e-05 prot_G00512 + 0.000159793 prot_G01032 → H2O, water + 2-Isopropylmaleate  (chloroplast)
   Genes: ATZin9_2G43210 and ATZin9_4G21050

5. acetyl-CoA:3-methyl-2-oxobutanoate C-acetyltransferase (thioester-hydrolysing, carboxymethyl-forming);, EC 2.3.3.13
   H2O, water + [FA0705] CoA 2:0 [Acetyl coenzyme A] + 3-Methyl-2-oxobutanoate + 0.0350068 prot_G00013 → H+, proton + alpha-Isopropylmalate + CoA  (chloroplast)
   Genes: ATZin9_1G65900

6. 3-Isopropylmalate hydro-lyase, EC 4.2.1.33
   2 H+, proton + (2R,3S)-3-Isopropylmalate + 7.76034e-05 prot_G00512 + 0.000159793 prot_G01032 → H2O, water + 2-Isopropylmaleate  (chloroplast)
   Genes: ATZin9_2G43210 and ATZin9_4G21050

7. acetyl-CoA:3-methyl-2-oxobutanoate C-acetyltransferase (thioester-hydrolysing, carboxymethyl-forming);, EC 2.3.3.13
   H2O, water + [FA0705] CoA 2:0 [Acetyl coenzyme A] + 3-Methyl-2-oxobutanoate + 0.0283691 prot_G01519 → H+, proton + alpha-Isopropylmalate + CoA  (chloroplast)
   Genes: ATZin9_5G29640

8. (2R,3S)-3-isopropylmalate:NAD+ oxidoreductase, EC 1.1.1.85
   H+, proton + (2R,3S)-3-Isopropylmalate + NAD+ + 1.10641 prot_G00163 → NADH + (2S)-2-Isopropyl-3-oxosuccinate  (chloroplast)
   Genes: ATZin9_1G72140

9. 2-Oxo-4-methyl-3-carboxypentanoate decarboxylation, EC 1.1.1.85
   (2S)-2-Isopropyl-3-oxosuccinate + 1.10641 prot_G00163 → H+, proton + 4-Methyl-2-oxopentanoate + CO2, carbon dioxide  (chloroplast)
   Genes: ATZin9_1G72140

10. acetyl-CoA:3-methyl-2-oxobutanoate C-acetyltransferase (thioester-hydrolysing, carboxymethyl-forming);, EC 2.3.3.13
   H2O, water + [FA0705] CoA 2:0 [Acetyl coenzyme A] + 3-Methyl-2-oxobutanoate + 0.028379 prot_G01563 → H+, proton + alpha-Isopropylmalate + CoA  (chloroplast)
   Genes: ATZin9_5G29650

11. acetyl-CoA:3-methyl-2-oxobutanoate C-acetyltransferase (thioester-hydrolysing, carboxymethyl-forming);, EC 2.3.3.13
   H2O, water + [FA0705] CoA 2:0 [Acetyl coenzyme A] + 3-Methyl-2-oxobutanoate + 0.0284401 prot_G01408 → H+, proton + alpha-Isopropylmalate + CoA  (chloroplast)
   Genes: ATZin9_5G29660

12. 2-Isopropylmalate hydro-lyase (reversible), EC 4.2.1.33
   H2O, water + 2-Isopropylmaleate + 7.76034e-05 prot_G00512 + 0.000159793 prot_G01032 → 2 H+, proton + alpha-Isopropylmalate  (chloroplast)
   Genes: ATZin9_2G43210 and ATZin9_4G21050

13. 3-Isopropylmalate hydro-lyase (reversible), EC 4.2.1.33
   H2O, water + 2-Isopropylmaleate + 7.76034e-05 prot_G00512 + 0.000159793 prot_G01032 → 2 H+, proton + (2R,3S)-3-Isopropylmalate  (chloroplast)
   Genes: ATZin9_2G43210 and ATZin9_4G21050